One subsystem of CS_bin_22_pep (JianfengLiu1/Biohydrogen_GEMs_iMeta), a genome-scale metabolic model of an organism or community that the file does not name: 3 reactions and 2 genes.
The model file names no subsystems; reactions are grouped by the subsystem or pathway that their identifiers have in BiGG, VMH, KEGG or MetaCyc, so a group may be only a fragment of its pathway.

reaction | equation | compartment | EC | gene rule | PMID
Malic enzyme (NAD) | L-Malate + NAD+ => CO2 + NADH + Pyruvate | cytosol | 1.1.1.38, 1.1.1.39 | CS_bin_22_GM000357 | -
Malic enzyme (NADP) | L-Malate + NADP+ => CO2 + NADPH + Pyruvate | cytosol | 1.1.1.40 | CS_bin_22_GM000357 | -
Inorganic diphosphatase | H2O + Diphosphate => H+ + 2 Phosphate | cytosol | 3.6.1.1 | CS_bin_22_GM000461 | -

Subsystem: Anaplerotic Reactions